One subsystem of Mada85 (Talon-Jost/SynCom), a genome-scale metabolic model of an organism or community that the file does not name: 6 reactions and 2 genes.

- Fumarate + Menaquinol 8 => Succinate + Menaquinone 8 in the cytosol. fumarate reductase (EC 1.3.5.1), encoded by gnl_DSMZ_unitig_0_quiver_consensus_2627050_2626478 and gnl_DSMZ_unitig_0_quiver_consensus_2628999_2627053.
- Succinate + Ubiquinone-8 => Fumarate + Ubiquinol-8 in the cytosol. fumarate reductase complex (i.e. FRD, involved in anaerobic respiration, repressed in aerobic respiration) (EC 1.3.5.1), encoded by gnl_DSMZ_unitig_0_quiver_consensus_2628999_2627053.
- Fumarate + 2-Demethylmenaquinol 8 => Succinate + 2-Demethylmenaquinone 8 in the cytosol. fumarate reductase (EC 1.3.5.1), encoded by gnl_DSMZ_unitig_0_quiver_consensus_2627050_2626478 and gnl_DSMZ_unitig_0_quiver_consensus_2628999_2627053.
- Succinate + Ubiquinone-6 => Fumarate + Ubiquinol-6 in the cytosol. Succinic dehydrogenase (EC 1.3.5.1), encoded by gnl_DSMZ_unitig_0_quiver_consensus_2628999_2627053.
- Fumarate [cytosol] + mql7 [extracellular space] <=> Succinate [cytosol] + Menaquinone 7 [extracellular space]. succinate dehydrogenase (menaquinol 7:0 proton) (EC 1.3.5.1), encoded by gnl_DSMZ_unitig_0_quiver_consensus_2627050_2626478 and gnl_DSMZ_unitig_0_quiver_consensus_2628999_2627053.
- Fumarate [cytosol] + methymenaquinol 7 [extracellular space] => Succinate [cytosol] + methylmenaquinone 7 [extracellular space]. succinate dehydrogenase (methylmenaquinol 7: 0proton) (EC 1.3.5.1), encoded by gnl_DSMZ_unitig_0_quiver_consensus_2627050_2626478 and gnl_DSMZ_unitig_0_quiver_consensus_2628999_2627053.

Subsystem: succinate to plastoquinol oxidase